TRANSPORT, LYSOSOMAL in an organism or community that the file does not name
Subsystem of reduced_model_S7 (LewisLabUCSD/iCHO3K), a genome-scale metabolic model of an organism or community that the file does not name. It holds 69 reactions and 14 genes.

1. 7-glutamyl-10FTHF transport, lysosomal (10FTHF7GLUtl)
   10-formyltetrahydrofolate-[glu](7) [cytosol] → 10-formyltetrahydrofolate-[glu](7) [lysosome]

2. 10-Formyltetrahydrofolate lysosomal transport via diffusion (10FTHFtl)
   10-formyltetrahydrofolate [cytosol] ⇌ 10-formyltetrahydrofolate [lysosome]

3. 7-glutamyl-DHF transport, lysosomal (7DHFtl)
   heptaglutamyl folate (dhf) [cytosol] → heptaglutamyl folate (dhf) [lysosome]

4. 7-glutamyl-THF transport, lysosomal (7THFtl)
   heptaglutamyl folate (thf) [cytosol] → heptaglutamyl folate (thf) [lysosome]

5. acgagbside hs intracellular transport (ACGAGBSIDEtl)
   alpha galnac globoside [cytosol] ⇌ alpha galnac globoside [lysosome]

6. N-acetyl-galactosamine lysosomal efflux (ACGALtly)
   n-acetyl-d-galactosamine [lysosome] → n-acetyl-d-galactosamine [cytosol]

7. N-acetyl-glucosamine lysosomal efflux (ACGAMtly)
   n-acetyl-d-glucosamine [lysosome] ⇌ n-acetyl-d-glucosamine [cytosol]

8. N-acetylneuraminate transport into lysososme (ACNAMlt)
   H+ [cytosol] + n-acetylneuraminate [cytosol] ⇌ H+ [lysosome] + n-acetylneuraminate [lysosome]
   Genes: Slc17a5

9. adenosine facilated transport from lysosome (ADNtl)
   adenosine [lysosome] ⇌ adenosine [cytosol]
   Genes: Slc29a3

10. BiGGRxn76
   hyaluronan [cytosol] ⇌ hyaluronan [lysosome]
   Genes: Hyal2 or Hyal1 or Hyal3 or Hyal4 or Cemip2 or LOC100759710 or LOC100759996 or LOC100760289 or Cemip or LOC100764094 or LOC100767253 or LOC103158809

11. choline phosphate intracellular transport (CHOLPtl)
   choline phosphate c5h13no4p [cytosol] ⇌ choline phosphate c5h13no4p [lysosome]

12. CoA transport in lysosome via diffusion (COAtl)
   CoA [cytosol] ⇌ CoA [lysosome]

13. Intracellular Transport of Cervonic Acid, C22:6 N-3 (CRVNCtl)
   cervonic acid, c22:6 n-3 [lysosome] ⇌ cervonic acid, c22:6 n-3 [cytosol]

14. chondroitin sulfate A transport, extracellular to lysosome (CSPG_Atly)
   chondroitin sulfate a (galnac4s-glca) proteoglycan [extracellular space] → chondroitin sulfate a (galnac4s-glca) proteoglycan [lysosome]

15. chondroitin sulfate B transport, extracellular to lysosome (CSPG_Btly)
   chondroitin sulfate b / dermatan sulfate (idoa2s-galnac4s) proteoglycan [extracellular space] → chondroitin sulfate b / dermatan sulfate (idoa2s-galnac4s) proteoglycan [lysosome]

16. chondroitin sulfate C transport, extracellular to lysosome (CSPG_Ctly)
   chondroitin sulfate c (galnac6s-glca) proteoglycan [extracellular space] → chondroitin sulfate c (galnac6s-glca) proteoglycan [lysosome]

17. chondroitin sulfate D transport, extracellular to lysosome (CSPG_Dtly)
   chondroitin sulfate d (glcnac6s-glca2s) proteoglycan [extracellular space] → chondroitin sulfate d (glcnac6s-glca2s) proteoglycan [lysosome]

18. chondroitin sulfate E transport, extracellular to lysosome (CSPG_Etly)
   chondroitin sulfate e (galnac4,6dis-glca) proteoglycan [extracellular space] → chondroitin sulfate e (galnac4,6dis-glca) proteoglycan [lysosome]

19. DDRxns183
   maltotriose c18h32o16 [lysosome] ⇌ maltotriose c18h32o16 [extracellular space]

20. dihydrofolate reversible lysosomal transport (DHFtl)
   7,8-dihydrofolate [cytosol] ⇌ 7,8-dihydrofolate [lysosome]

21. digalside hs intracellular transport (DIGALSIDEtl)
   digalactosylceramide [cytosol] ⇌ digalactosylceramide [lysosome]

22. L-fucose efflux from lysosome (FUCtly)
   l-fucose [lysosome] → l-fucose [cytosol]

23. galactose efflux from lysosome (GALtly)
   d-galactose [lysosome] → d-galactose [cytosol]

24. glucose efflux from lysosome (GLCtly)
   d-glucose [lysosome] → d-glucose [cytosol]

25. glucuronate transport, lysososme (GLCURtly)
   H+ [cytosol] + d-glucuronate [cytosol] ⇌ H+ [lysosome] + d-glucuronate [lysosome]
   Genes: Slc17a5

26. Glutamate transport, lysosomal (GLUt7l)
   l-glutamate(1-) [lysosome] → l-glutamate(1-) [cytosol]

27. Ganglioside Gm1 Endocytosis (GM1tl)
   ganglioside gm1 [extracellular space] → ganglioside gm1 [lysosome]

28. guanosine facilated transport from lysosome (GSNtl)
   guanosine [lysosome] ⇌ guanosine [cytosol]
   Genes: Slc29a3

29. H2O transport, lysosomal (H2Otly)
   h2o [cytosol] ⇌ h2o [lysosome]

30. heparan sulfate transport, extracellular to lysosome (HSPGtly)
   heparan sulfate proteoglycan [extracellular space] → heparan sulfate proteoglycan [lysosome]

31. iduronate transport into lysososme (IDOURtly)
   H+ [cytosol] + l-iduronate [cytosol] ⇌ H+ [lysosome] + l-iduronate [lysosome]
   Genes: Slc17a5

32. keratan sulfate II (core 2) transport, extracellular to lysosome (KSII_CORE2tly)
   keratan sulfate ii (core 2-linked) [extracellular space] → keratan sulfate ii (core 2-linked) [lysosome]

33. keratan sulfate II (core 4) transport, extracellular to lysosome (KSII_CORE4tly)
   keratan sulfate ii (core 4-linked) [extracellular space] → keratan sulfate ii (core 4-linked) [lysosome]

34. keratan sulfate I transport, extracellular to lysosome (KSItly)
   keratan sulfate i [extracellular space] → keratan sulfate i [lysosome]

35. lactose transport from cytosol to lysosome (via autophagocytosis) (LCTStl)
   lactose [cytosol] → lactose [lysosome]

36. mannose efflux from lysosome (MANtly)
   d-mannose [lysosome] → d-mannose [cytosol]

37. n2m2nmasn transport, extracellular to lysosome (N2M2NMASNtly)
   n-acetyl-beta-d-glucosaminyl-1,2-alpha-d-mannosyl-1,3-(n-acetyl-beta-d-glucosaminyl-1,2-alpha-d-mannosyl-1,6)-(n-acetyl-beta-d-glucosaminyl-1,4)-beta-d-mannosyl-1,4-n-acetyl-beta-d-glucosaminyl-r [extracellular space] → n-acetyl-beta-d-glucosaminyl-1,2-alpha-d-mannosyl-1,3-(n-acetyl-beta-d-glucosaminyl-1,2-alpha-d-mannosyl-1,6)-(n-acetyl-beta-d-glucosaminyl-1,4)-beta-d-mannosyl-1,4-n-acetyl-beta-d-glucosaminyl-r [lysosome]

38. fatty acid intracellular transport (Rtotaltl)
   rtotal c [cytosol] ⇌ rtotal c [lysosome]

39. s2l2n2m2masn transport, extracellular to lysosome (S2L2N2M2MASNtly)
   de-fuc form of pa6 [extracellular space] → de-fuc form of pa6 [lysosome]

40. Sulfate transport (lysosome) (SO4tl)
   sulfate [lysosome] ⇌ sulfate [cytosol]

41. sphingosine intracellular transport (SPHINGStl)
   sphingosine cytosol [cytosol] ⇌ sphingosine cytosol [lysosome]

42. sphingomyelin intracellular transport (SPHMYLNtl)
   sphingomyelin betaine [cytosol] ⇌ sphingomyelin betaine [lysosome]

43. SameRxns055
   alpha-Cehc [lysosome] ⇌ alpha-Cehc [extracellular space]

44. SameRxns057
   gama-carboxyethyl-hydroxychroman [lysosome] ⇌ gama-carboxyethyl-hydroxychroman [extracellular space]

45. SameRxns059
   alpha-cehc-glucuronide [lysosome] ⇌ alpha-cehc-glucuronide [extracellular space]

46. SameRxns061
   gama-cehc-glucuronide [lysosome] ⇌ gama-cehc-glucuronide [extracellular space]

47. SameRxns112
   amp c10h12n5o7p [lysosome] ⇌ amp c10h12n5o7p [cytosol]

48. SameRxns113
   deoxyguanosine [lysosome] ⇌ deoxyguanosine [cytosol]

49. SameRxns114
   DGMP [lysosome] ⇌ dgmp c10h12n5o7p [cytosol]

50. SameRxns115
   gmp c10h12n5o8p [lysosome] ⇌ gmp c10h12n5o8p [cytosol]

51. SameRxns116
   2-deoxyadenosine [lysosome] ⇌ deoxyadenosine [cytosol]

52. SameRxns119
   ump c9h11n2o9p [lysosome] ⇌ ump c9h11n2o9p [cytosol]

53. SameRxns120
   2'-deoxycytidine [lysosome] ⇌ deoxycytidine [cytosol]

54. SameRxns121
   dtmp c10h13n2o8p [lysosome] ⇌ dtmp c10h13n2o8p [cytosol]

55. 5,6,7,8-Tetrahydrofolate transport, diffusion, lysosomal (THFtl)
   5,6,7,8-tetrahydrofolate [cytosol] ⇌ 5,6,7,8-tetrahydrofolate [lysosome]

56. thymidine facilated transport from lysosome (THYMDtl)
   thymidine c10h14n2o5 [lysosome] ⇌ thymidine c10h14n2o5 [cytosol]
   Genes: Slc29a3

57. Intracellular Transport of Timnodonic Acid (TMNDNCtl)
   5,8,11,14,17-eicosapentenoic acid [lysosome] ⇌ 5,8,11,14,17-eicosapentenoic acid [cytosol]

58. Uridine facilated transport from lysosome (Uritl)
   uridine [lysosome] ⇌ uridine [cytosol]
   Genes: Slc29a3

59. Intracellular Transport of 1-Gamma-Linolenoyl-Cholesterol, Cholesterol-Ester (18:3, Delta 6, 9, 12) (XOLEST183tl)
   1-gamma-linolenoyl-cholesterol, cholesterol-ester (18:3, delta 6, 9, 12) [cytosol] ⇌ 1-gamma-linolenoyl-cholesterol, cholesterol-ester (18:3, delta 6, 9, 12) [lysosome]

60. Intracellular Transport of 1-Timnodnoyl-Cholesterol, Cholesterol-Ester (20:5, Delta 5, 8, 11, 14, 17) (XOLEST205tl)
   1-timnodnoyl-cholesterol, cholesterol-ester (20:5, delta 5,8,11,14,17) [cytosol] ⇌ 1-timnodnoyl-cholesterol, cholesterol-ester (20:5, delta 5,8,11,14,17) [lysosome]

61. Intracellular Transport of Cholesteryl Docosahexanoate, Cholesterol-Ester (22:6, Delta 4, 7, 10, 13, 16, 19) (XOLEST226tl)
   cholesteryl docosahexanoate, cholesterol-ester (22:6, delta 4,7,10,13,16,19) [cytosol] ⇌ cholesteryl docosahexanoate, cholesterol-ester (22:6, delta 4,7,10,13,16,19) [lysosome]

62. Facilitated diffusion (r1150)
   phosphate [lysosome] → phosphate [cytosol]

63. Vesicular transport (r1298)
   gamma-linolenic acid [lysosome] → gamma-linolenic acid [endoplasmic reticulum]

64. Xylose efflux from lysosome (XYLtly)
   aldehydo-d-xylose [lysosome] → aldehydo-d-xylose [cytosol]

65. dCMP transport to lysosol (dCMPtl)
   dcmp c9h12n3o7p [cytosol] ⇌ DCMP [lysosome]

66. Transport of Dephospho Coenzyme A via Diffusion, Lysosomal (DPCOAtl)
   dephospho coenzyme a [lysosome] ⇌ dephospho-coa [cytosol]

67. HMR_8491
   damp c10h12n5o6p [cytosol] ⇌ damp(2-) [lysosome]

68. Transport of Gd1B (GD1Btl)
   gd1b [cytosol] ⇌ gd1b [lysosome]

69. Adenosine 3', 5'-Bisphosphate Lysosome Transport (PAPtl)
   adenosine 3',5'-bismonophosphate [lysosome] → adenosine 3',5'-bismonophosphate [cytosol]

Genes: Slc17a5, Slc29a3, Hyal2, Hyal1, Hyal3, Hyal4, Cemip2, LOC100759710, LOC100759996, LOC100760289, Cemip, LOC100764094, LOC100767253, LOC103158809